One subsystem of AGORA2 Escherichia coli P0299438 9, a genome-scale metabolic model of Escherichia coli P0299438 9, version 2.01: 16 reactions and 9 genes.

- Glyceraldehyde 3-phosphate + H+ + Pyruvate -> CO2 + 1-deoxy-D-xylulose 5-phosphate in the cytosol. 1-deoxy-D-xylulose 5-phosphate synthase (EC 4.1.3.37), encoded by 1116044.3.408.peg.
- 1-deoxy-D-xylulose 5-phosphate + H+ + NADPH <-> 2-C-methyl-D-erythritol 4-phosphate + NADP+ in the cytosol. 1-deoxy-D-xylulose reductoisomerase, reversible (EC 1.1.1.267), encoded by ECP02994389_RS00820.
- 2-C-methyl-D-erythritol 4-phosphate + CTP + H+ -> 4-(cytidine 5-diphospho)-2-C-methyl-D-erythritol + Diphosphate in the cytosol. 2-C-methyl-D-erythritol 4-phosphate cytidylyltransferase (EC 2.7.7.60), encoded by ECP02994389_RS14665.
- 4-(cytidine 5-diphospho)-2-C-methyl-D-erythritol + ATP -> 2-phospho-4-(cytidine 5-diphospho)-2-C-methyl-D-erythritol + ADP + H+ in the cytosol. 4-(cytidine 5-diphospho)-2-C-methyl-D-erythritol kinase (EC 2.7.1.148), encoded by ECP02994389_RS06800.
- 2-phospho-4-(cytidine 5-diphospho)-2-C-methyl-D-erythritol -> 2-C-methyl-D-erythritol 2,4-cyclodiphosphate + CMP in the cytosol. 2-C-methyl-D-erythritol 2,4-cyclodiphosphate synthase (EC 4.6.1.12), encoded by ECP02994389_RS14660.
- 2-C-methyl-D-erythritol 2,4-cyclodiphosphate + NADH -> 1-hydroxy-2-methyl-2-(E)-butenyl 4-diphosphate + H2O + NAD+ in the cytosol. 2C-methyl-D-erythritol 2,4 cyclodiphosphate dehydratase (EC 1.17.7.1), encoded by ECP02994389_RS13520.
- 1-hydroxy-2-methyl-2-(E)-butenyl 4-diphosphate + H+ + NADH -> Dimethylallyl diphosphate + H2O + NAD+ in the cytosol. 1-hydroxy-2-methyl-2-(E)-butenyl 4-diphosphate reductase (dmpp) (EC 1.17.1.2), encoded by ECP02994389_RS00070.
- 1-hydroxy-2-methyl-2-(E)-butenyl 4-diphosphate + H+ + NADPH <-> Dimethylallyl diphosphate + H2O + NADP+ in the cytosol. 4-hydroxy-3-methylbut-2-enyl diphosphate reductase (NADP), reversible (EC 1.17.1.2), encoded by ECP02994389_RS00070.
- 1-hydroxy-2-methyl-2-(E)-butenyl 4-diphosphate + H+ + NADH -> H2O + Isopentenyl diphosphate + NAD+ in the cytosol. 1-hydroxy-2-methyl-2-(E)-butenyl 4-diphosphate reductase (ipdp) (EC 1.17.1.2), encoded by ECP02994389_RS00070.
- 2-trans,6-trans,10-trans-geranylgeranyl diphosphate(3-) + Isopentenyl diphosphate -> all-trans-Pentaprenyl diphosphate + Diphosphate in the cytosol. geranylgeranyltranstransferase (EC 2.5.1.81), encoded by ECP02994389_RS16985.
- Isopentenyl diphosphate + all-trans-Pentaprenyl diphosphate -> all-trans-Hexaprenyl diphosphate + Diphosphate in the cytosol. trans-pentaprenyltranstransferase (EC 2.5.1.90), encoded by ECP02994389_RS16985.
- all-trans-Hexaprenyl diphosphate + Isopentenyl diphosphate -> all-trans-Heptaprenyl diphosphate + Diphosphate in the cytosol. trans-hexaprenyltranstransferase (EC 2.5.1.30), encoded by ECP02994389_RS16985.
- all-trans-Heptaprenyl diphosphate + Isopentenyl diphosphate -> all-trans-Octaprenyl diphosphate + Diphosphate in the cytosol. all-trans-Heptaprenyltransferase (EC 2.5.1.90), encoded by ECP02994389_RS16985.
- Farnesyl diphosphate + 4 Isopentenyl diphosphate -> all-trans-Heptaprenyl diphosphate + 4 Diphosphate in the cytosol. prenyl transferase (EC 2.5.1.30), no gene assigned.
- 1-hydroxy-2-methyl-2-(E)-butenyl 4-diphosphate + H+ + NADPH -> H2O + Isopentenyl diphosphate + NADP+ in the cytosol. isopentenyl-diphosphateNAD(P)+ oxidoreductase (EC 1.17.1.2), encoded by ECP02994389_RS00070.
- 4-hydroxybenzoate + all-trans-Nonaprenyl diphosphate; solanesyl diphosphate <-> Nonaprenyl-4-hydroxybenzoate + Diphosphate in the cytosol. solanesyl-diphosphate:4-hydroxybenzoate nonaprenyltransferase, encoded by ECP02994389_RS21750.

Subsystem: Terpenoid backbone biosynthesis